One subsystem of AGORA2 Bacillus cereus MSX D12, a genome-scale metabolic model of Bacillus cereus MSX D12, version 2.01: 7 reactions and 11 genes.

1. S-adenosyl-L-methionine:dTDP-3-amino-3,4,6-trideoxy-alpha-D-glucopyranose 3-N,N-dimethyltransferase
   2 S-Adenosyl-L-methionine + dTDP-3-amino-3,4,6-trideoxy-alpha-D-glucose <-> 2 S-Adenosyl-L-homocysteine + dTDP-alpha-D-desosamine + 2 H+  (cytosol)
   Genes: II9_RS21320 or WP_000428849.1

2. S-adenosyl-L-methionine:dTDP-4-oxo-2,6-dideoxy-L-mannose methyltransferase
   S-Adenosyl-L-methionine + dTDP-4-oxo-2,6-dideoxy-L-mannose <-> S-Adenosyl-L-homocysteine + dTDP-3-methyl-4-oxo-2,6-dideoxy-L-glucose + H+  (cytosol)
   Genes: WP_000428849.1 or II9_RS21320

3. CDP-3,6-dideoxy-D-glucose 2-epimerase
   CDP-3,6-dideoxy-D-glucose <-> CDP-3,6-dideoxy-D-mannose  (cytosol)
   Genes: WP_000140134.1 or II9_RS01965

4. ADP:glucose-1-phosphate adenylyltransferase
   ADP + D-Glucose 1-phosphate + H+ <-> ADP alpha-D-glucoside(2-) + phosphate  (cytosol)
   Genes: WP_000108788.1

5. Glucose-1-Phosphate Thymidylyltransferase, EC 2.7.7.24
   dTTP + D-Glucose 1-phosphate + H+ -> dTDP-glucose(2-) + Diphosphate  (cytosol)
   Genes: II9_RS21290

6. DTDPglucose 4, 6-Dehydratase, EC 4.2.1.46
   dTDP-glucose(2-) -> dTDP-4-dehydro-6-deoxy-alpha-D-glucose(2-) + H2O  (cytosol)
   Genes: WP_001024147.1 or II9_RS21280 or II9_RS25245

7. ATP:D-ribose-5-phosphate 1-phosphotransferase
   ATP + alpha-D-Ribose 5-phosphate <-> ADP + H+ + D-Ribose 1,5-bisphosphate  (cytosol)
   Genes: WP_000280862.1 or II9_RS01285

Genes: II9_RS21320, WP_000428849.1, WP_000140134.1, II9_RS01965, WP_000108788.1, II9_RS21290, WP_000280862.1, II9_RS01285, WP_001024147.1, II9_RS21280, II9_RS25245

Subsystem: Nucleotide sugar metabolism